# Cardiolipin Biosynthesis CL(10:0/14:0/20:1(13Z)/20:1(11Z)) (PW004215)

Organism: Saccharomyces cerevisiae S288C
Source: YMDB

## Proteins
Probable 1-acyl-sn-glycerol-3-phosphate acyltransferase (SLC1, YDL052C, P33333); Glycerol-3-phosphate O-acyltransferase 1 (GPT1, YBL011W, P32784); Glycerol-3-phosphate O-acyltransferase 2 (GPT2, YKR067W, P36148); Lysophospholipid acyltransferase (ALE1, YOR175C, Q08548); CDP-diacylglycerol--glycerol-3-phosphate 3-phosphatidyltransferase (PGS1, YCL004W, P25578); Phosphatidate cytidylyltransferase (CDS1, YBR029C, P38221); Cardiolipin synthase (CRD1, YDL142C, Q07560); Lipase 5 (TGL5, YOR081C, Q12043); Lipase 4 (TGL4, YKR089C, P36165); Phosphatidylglycerophosphatase GEP4, mitochondrial (GEP4, YHR100C, P38812); Taz1p (N1NWI7); Cld1p (N1P9W4); Mitochondrial distribution and morphology protein 35 (MDM35, YKL053C-A, O60200); Mitochondrial distribution and morphology protein 10 (MDM10, YAL010C, P18409); Maintenance of mitochondrial morphology protein 1 (MMM1, YLL006W, P41800); Mitochondrial distribution and morphology protein 34 (MDM34, YGL219C, P53083); Phosphatidate cytidylyltransferase, mitochondrial (TAM41, YGR046W, P53230); Protein UPS1, mitochondrial (UPS1, YLR193C, Q05776); Lysophosphatidic acid:oleoyl-CoA acyltransferase 1 (LOA1, YPR139C, Q06508); Mitochondrial distribution and morphology protein 12 (MDM12, YOL009C, Q92328)

## Metabolites
Coenzyme A; Glycerol 3-phosphate; Pyrophosphate; LPA(16:0/0:0); Cytidine triphosphate; Palmityl-CoA; Dihydroxyacetone phosphate; Cytidine monophosphate; NADPH; NADP; hexadec-2-enoyl-CoA; palmitoyl-CoA; hydron; water; phosphate; PA(16:0/16:1(9Z)); CL(10:0/14:0/20:1(13Z)/20:1(11Z)); 1-MLCL(0:0/10:0/14:0/20:1(13Z)); 2-MLCL(16:0/16:0/16:0/0:0); CDP-DG(10:0/14:0); CDP-DG(20:1(13Z)/20:1(11Z)); PA(10:0/14:0); PGP(16:0/16:0); PG(16:0/16:0); Glycerone phosphate

## Reactions of these enzymes among the pathway's metabolites
1. PA(10:0/14:0) + Hydrogen Ion + Cytidine triphosphate => Pyrophosphate + CDP-DG(10:0/14:0); enzyme: Phosphatidate cytidylyltransferase (CDS1), Phosphatidate cytidylyltransferase, mitochondrial (TAM41)
2. CDP-DG(10:0/14:0) + Glycerol 3-phosphate => PGP(16:0/16:0) + Hydrogen Ion + Cytidine monophosphate; enzyme: CDP-diacylglycerol--glycerol-3-phosphate 3-phosphatidyltransferase (PGS1)
3. PGP(16:0/16:0) + water => phosphate + PG(16:0/16:0); enzyme: Phosphatidylglycerophosphatase GEP4, mitochondrial (GEP4)
4. PG(16:0/16:0) + CDP-DG(20:1(13Z)/20:1(11Z)) => Cytidine monophosphate + Hydrogen Ion + CL(10:0/14:0/20:1(13Z)/20:1(11Z)); enzyme: Cardiolipin synthase (CRD1)
5. CL(10:0/14:0/20:1(13Z)/20:1(11Z)) => 1-MLCL(0:0/10:0/14:0/20:1(13Z)); enzyme: Cld1p (N1P9W4)
6. 2-MLCL(16:0/16:0/16:0/0:0) => CL(10:0/14:0/20:1(13Z)/20:1(11Z)); enzyme: Taz1p (N1NWI7)